A KEGG organism pathway
Organism: Corynebacterium atrinae (Prokaryotes > Bacteria > Actinomycetota > Corynebacterium) (part 2 of 6)
Derived from the reference map by orthology, which does not show that the pathway is active here.

## Reaction sequence 9
(5) 2,3,4,5-Tetrahydrodipicolinate <=> N-Succinyl-2-L-amino-6-oxoheptanedioate. Succinyl-CoA + 2,3,4,5-Tetrahydrodipicolinate + H2O <=> CoA + N-Succinyl-2-L-amino-6-oxoheptanedioate (R04365, EC 2.3.1.117). Catalysed by 2,3,4,5-tetrahydropyridine-2,6-dicarboxylate N-succinyltransferase: dapD1 (CATRI_04755), dapD2 (CATRI_04765).
(6) N-Succinyl-2-L-amino-6-oxoheptanedioate <=> N-Succinyl-LL-2,6-diaminoheptanedioate. N-Succinyl-LL-2,6-diaminoheptanedioate + 2-Oxoglutarate <=> N-Succinyl-2-L-amino-6-oxoheptanedioate + L-Glutamate (R04475, EC 2.6.1.17). Catalysed by acetylornithine/N-succinyldiaminopimelate aminotransferase: argD (CATRI_06000); N-succinyldiaminopimelate aminotransferase: dapC (CATRI_03305).
(7) N-Succinyl-LL-2,6-diaminoheptanedioate <=> LL-2,6-Diaminoheptanedioate. N-Succinyl-LL-2,6-diaminoheptanedioate + H2O <=> Succinate + LL-2,6-Diaminoheptanedioate (R02734, EC 3.5.1.18). Catalysed by succinyl-diaminopimelate desuccinylase: dapE1 (CATRI_04770).
(8) LL-2,6-Diaminoheptanedioate <=> meso-2,6-Diaminoheptanedioate (R02735, EC 5.1.1.7). Catalysed by diaminopimelate epimerase: dapF (CATRI_07715).
(9) meso-2,6-Diaminoheptanedioate <=> L-Lysine. meso-2,6-Diaminoheptanedioate <=> L-Lysine + CO2 (R00451, EC 4.1.1.20). Catalysed by diaminopimelate decarboxylase: lysA (CATRI_05095).

## Reaction sequence 10
(1) Oxaloacetate <=> Phosphoenolpyruvate. GTP + Oxaloacetate <=> GDP + Phosphoenolpyruvate + CO2 (R00431, EC 4.1.1.32). Catalysed by phosphoenolpyruvate carboxykinase (GTP): pckG (CATRI_12360). Alternatively: ITP + Oxaloacetate <=> IDP + Phosphoenolpyruvate + CO2 (R00726, EC 4.1.1.32). Catalysed by phosphoenolpyruvate carboxykinase (GTP): pckG.
(2) Phosphoenolpyruvate <=> 2-Phospho-D-glycerate. Reaction R00658 (eno), as in step 9 of reaction sequence 7.
(3) 2-Phospho-D-glycerate <=> 3-Phospho-D-glycerate. Reaction R01518 (gpmA), as in step 8 of reaction sequence 7.
(4) 3-Phospho-D-glycerate <=> 3-Phospho-D-glyceroyl phosphate. Reaction R01512 (pgk), as in step 7 of reaction sequence 7.
(5) 3-Phospho-D-glyceroyl phosphate <=> D-Glyceraldehyde 3-phosphate. Reaction R01061 (gap1, gap2), as in step 6 of reaction sequence 7.
(6) D-Glyceraldehyde 3-phosphate <=> Glycerone phosphate. Reaction R01015 (tpiA), as in step 5 of reaction sequence 7.
(7) Glycerone phosphate + D-Glyceraldehyde 3-phosphate <=> D-Fructose 1,6-bisphosphate. Reaction R01068 (fba), as in step 4 of reaction sequence 7.
(8) D-Fructose 1,6-bisphosphate <=> D-Fructose 6-phosphate. D-Fructose 1,6-bisphosphate + H2O <=> D-Fructose 6-phosphate + Orthophosphate (R00762, EC 3.1.3.11). Catalysed by fructose-1,6-bisphosphatase II: glpX (CATRI_04240).

## Reaction sequence 11 (genes listed for only part of it)
(1) L-Aspartate <=> 4-Phospho-L-aspartate. Reaction R00480 (lysC), as in step 1 of reaction sequence 9.
(2) 4-Phospho-L-aspartate <=> L-Aspartate 4-semialdehyde. Reaction R02291 (asd), as in step 2 of reaction sequence 9.
(3) L-Aspartate 4-semialdehyde <=> L-Homoserine. L-Homoserine + NAD+ <=> L-Aspartate 4-semialdehyde + NADH + H+ (R01773, EC 1.1.1.3). Catalysed by homoserine dehydrogenase: hom (CATRI_05130). Alternatively: L-Homoserine + NADP+ <=> L-Aspartate 4-semialdehyde + NADPH + H+ (R01775, EC 1.1.1.3). Catalysed by homoserine dehydrogenase: hom.
(4) L-Homoserine <=> O-Succinyl-L-homoserine. Succinyl-CoA + L-Homoserine <=> CoA + O-Succinyl-L-homoserine (R01777, EC 2.3.1.46). Catalysed by homoserine O-acetyltransferase/O-succinyltransferase: metX (CATRI_02545).
(5) O-Succinyl-L-homoserine <=> L-Cystathionine. O-Succinyl-L-homoserine + L-Cysteine <=> L-Cystathionine + Succinate (R03260, EC 2.5.1.48). Catalysed by cystathionine gamma-synthase: metB (CATRI_09960).
(6) From the product of step 3: L-Homoserine <=> O-Phospho-L-homoserine. ATP + L-Homoserine <=> ADP + O-Phospho-L-homoserine (R01771, EC 2.7.1.39). Catalysed by homoserine kinase: thrB (CATRI_05135).
(7) O-Phospho-L-homoserine <=> L-Cystathionine. Reaction R13363. No gene is listed for this step.
(8) L-Cystathionine <=> L-Homocysteine. L-Cystathionine + H2O <=> L-Homocysteine + Ammonia + Pyruvate (R01286, EC 4.4.1.13). Catalysed by cysteine-S-conjugate beta-lyase: patB (CATRI_09420).
(9) L-Homocysteine <=> L-Methionine. 5-Methyltetrahydropteroyltri-L-glutamate + L-Homocysteine <=> Tetrahydropteroyltri-L-glutamate + L-Methionine (R04405, EC 2.1.1.14). Catalysed by 5-methyltetrahydropteroyltriglutamate--homocysteine methyltransferase: metE (CATRI_00215).

## Reaction sequence 12
(1) D-Glyceraldehyde 3-phosphate + Pyruvate <=> 1-Deoxy-D-xylulose 5-phosphate. Pyruvate + D-Glyceraldehyde 3-phosphate <=> 1-Deoxy-D-xylulose 5-phosphate + CO2 (R05636, EC 2.2.1.7). Catalysed by 1-deoxy-D-xylulose-5-phosphate synthase: dxs (CATRI_07500).
(2) 1-Deoxy-D-xylulose 5-phosphate <=> 2-C-Methyl-D-erythritol 4-phosphate. 2-C-Methyl-D-erythritol 4-phosphate + NADP+ <=> 1-Deoxy-D-xylulose 5-phosphate + NADPH + H+ (R05688, EC 1.1.1.267). Catalysed by 1-deoxy-D-xylulose-5-phosphate reductoisomerase: dxr (CATRI_08075).
(3) 2-C-Methyl-D-erythritol 4-phosphate <=> 4-(Cytidine 5'-diphospho)-2-C-methyl-D-erythritol. 2-C-Methyl-D-erythritol 4-phosphate + CTP <=> 4-(Cytidine 5'-diphospho)-2-C-methyl-D-erythritol + Diphosphate (R05633, EC 2.7.7.60). Catalysed by 2-C-methyl-D-erythritol 4-phosphate cytidylyltransferase: ispD (CATRI_11420).
(4) 4-(Cytidine 5'-diphospho)-2-C-methyl-D-erythritol <=> 2-Phospho-4-(cytidine 5'-diphospho)-2-C-methyl-D-erythritol. 4-(Cytidine 5'-diphospho)-2-C-methyl-D-erythritol + ATP <=> 2-Phospho-4-(cytidine 5'-diphospho)-2-C-methyl-D-erythritol + ADP (R05634, EC 2.7.1.148). Catalysed by 4-diphosphocytidyl-2-C-methyl-D-erythritol kinase: ispE (CATRI_03730).
(5) 2-Phospho-4-(cytidine 5'-diphospho)-2-C-methyl-D-erythritol <=> 2-C-Methyl-D-erythritol 2,4-cyclodiphosphate. 2-Phospho-4-(cytidine 5'-diphospho)-2-C-methyl-D-erythritol <=> 2-C-Methyl-D-erythritol 2,4-cyclodiphosphate + CMP (R05637, EC 4.6.1.12). Catalysed by 2-C-methyl-D-erythritol 2,4-cyclodiphosphate synthase: ispF (CATRI_11415).
(6) 2-C-Methyl-D-erythritol 2,4-cyclodiphosphate <=> 1-Hydroxy-2-methyl-2-butenyl 4-diphosphate. 2-C-Methyl-D-erythritol 2,4-cyclodiphosphate + 2 Reduced ferredoxin <=> 1-Hydroxy-2-methyl-2-butenyl 4-diphosphate + H2O + 2 Oxidized ferredoxin (R08689, EC 1.17.7.1). Catalysed by (E)-4-hydroxy-3-methylbut-2-enyl-diphosphate synthase: ispG (CATRI_08065). Alternatively: 1-Hydroxy-2-methyl-2-butenyl 4-diphosphate + H2O + Oxidized flavodoxin <=> 2-C-Methyl-D-erythritol 2,4-cyclodiphosphate + Reduced flavodoxin (R10859, EC 1.17.7.3). Catalysed by (E)-4-hydroxy-3-methylbut-2-enyl-diphosphate synthase: ispG.
(7) 1-Hydroxy-2-methyl-2-butenyl 4-diphosphate <=> Isopentenyl diphosphate. 1-Hydroxy-2-methyl-2-butenyl 4-diphosphate + 2 Reduced ferredoxin + 2 H+ <=> Isopentenyl diphosphate + 2 Oxidized ferredoxin + H2O (R05884, EC 1.17.7.4). Catalysed by 4-hydroxy-3-methylbut-2-en-1-yl diphosphate reductase: ispH (CATRI_04260).
(8) Isopentenyl diphosphate <=> Dimethylallyl diphosphate (R01123, EC 5.3.3.2). Catalysed by isopentenyl-diphosphate Delta-isomerase: idi (CATRI_09395).

## Reaction sequence 13
(1) L-Glutamyl-tRNA(Glu) <=> (S)-4-Amino-5-oxopentanoate. L-Glutamyl-tRNA(Glu) + NADPH + H+ <=> (S)-4-Amino-5-oxopentanoate + tRNA(Glu) + NADP+ (R04109, EC 1.2.1.70). Catalysed by glutamyl-tRNA reductase: hemA (CATRI_01610).
(2) (S)-4-Amino-5-oxopentanoate <=> 5-Aminolevulinate. 5-Aminolevulinate <=> (S)-4-Amino-5-oxopentanoate (R02272, EC 5.4.3.8). Catalysed by glutamate-1-semialdehyde 2,1-aminomutase: hemL2 (CATRI_01665).
(3) 5-Aminolevulinate <=> Porphobilinogen. 2 5-Aminolevulinate <=> Porphobilinogen + 2 H2O (R00036, EC 4.2.1.24). Catalysed by porphobilinogen synthase: hemB (CATRI_01630).
(4) Porphobilinogen <=> Hydroxymethylbilane. 4 Porphobilinogen + H2O <=> Hydroxymethylbilane + 4 Ammonia (R00084, EC 2.5.1.61). Catalysed by hydroxymethylbilane synthase: hemC (CATRI_01615).
(5) Hydroxymethylbilane <=> Uroporphyrinogen III. Hydroxymethylbilane <=> Uroporphyrinogen III + H2O (R03165, EC 4.2.1.75). Catalysed by uroporphyrinogen III methyltransferase / synthase: cysG (CATRI_01625).
(6) Uroporphyrinogen III <=> Coproporphyrinogen III. Uroporphyrinogen III <=> Coproporphyrinogen III + 4 CO2 (R03197, EC 4.1.1.37). Catalysed by uroporphyrinogen decarboxylase: hemE (CATRI_01650).
(7) Coproporphyrinogen III <=> Coproporphyrin III. Coproporphyrinogen III + 3 Oxygen <=> Coproporphyrin III + 3 Hydrogen peroxide (R04178, EC 1.3.3.15). Catalysed by protoporphyrinogen/coproporphyrinogen III oxidase: hemY (CATRI_01655).
(8) Coproporphyrin III <=> Fe-coproporphyrin III. Fe-coproporphyrin III + 2 H+ <=> Coproporphyrin III + Fe2+ (R11329, EC 4.99.1.9). Catalysed by protoporphyrin/coproporphyrin ferrochelatase: hemH (CATRI_06715).
(9) Fe-coproporphyrin III <=> Heme. Fe-coproporphyrin III + 2 Hydrogen peroxide <=> Heme + 2 CO2 + 4 H2O (R11522, EC 1.3.98.5). Catalysed by hydrogen peroxide-dependent heme synthase: CATRI_07485.

## Reaction sequence 14
(1) ADP <=> dADP. dADP + Thioredoxin disulfide + H2O <=> Thioredoxin + ADP (R02017, EC 1.17.4.1). Catalysed by ribonucleoside-diphosphate reductase alpha chain: nrdE2 (CATRI_10750); ribonucleoside-diphosphate reductase beta chain: nrdF2 (CATRI_10740).
(2) dADP <=> dATP. ATP + dADP <=> ADP + dATP (R01137, EC 2.7.4.6). Catalysed by nucleoside-diphosphate kinase: ndk (CATRI_09680).
(3) New starting compound: GDP <=> dGDP. dGDP + Thioredoxin disulfide + H2O <=> GDP + Thioredoxin (R02019, EC 1.17.4.1). Catalysed by ribonucleoside-diphosphate reductase alpha chain: nrdE2; ribonucleoside-diphosphate reductase beta chain: nrdF2.
(4) dGDP <=> dGTP. ATP + dGDP <=> ADP + dGTP (R01857, EC 2.7.4.6). Catalysed by nucleoside-diphosphate kinase: ndk.
(5) New starting compound: CDP <=> dCDP. dCDP + Thioredoxin disulfide + H2O <=> Thioredoxin + CDP (R02024, EC 1.17.4.1). Catalysed by ribonucleoside-diphosphate reductase alpha chain: nrdE2; ribonucleoside-diphosphate reductase beta chain: nrdF2.
(6) dCDP <=> dCTP. ATP + dCDP <=> ADP + dCTP (R02326, EC 2.7.4.6). Catalysed by nucleoside-diphosphate kinase: ndk.
(7) New starting compound: UDP <=> dUDP. dUDP + Thioredoxin disulfide + H2O <=> Thioredoxin + UDP (R02018, EC 1.17.4.1). Catalysed by ribonucleoside-diphosphate reductase alpha chain: nrdE2; ribonucleoside-diphosphate reductase beta chain: nrdF2.
(8) dUDP <=> dUTP. ATP + dUDP <=> ADP + dUTP (R02331, EC 2.7.4.6). Catalysed by nucleoside-diphosphate kinase: ndk.

## Reaction sequence 15
(1) Benzoate <=> (1R,6S)-1,6-Dihydroxycyclohexa-2,4-diene-1-carboxylate. Benzoate + NADH + H+ + Oxygen <=> (1R,6S)-1,6-Dihydroxycyclohexa-2,4-diene-1-carboxylate + NAD+ (R05621, EC 1.14.12.10). Catalysed by benzoate/toluate 1,2-dioxygenase subunit alpha: cbdA (CATRI_09840); benzoate/toluate 1,2-dioxygenase subunit beta: cbdB (CATRI_09845); benzoate/toluate 1,2-dioxygenase reductase component: benC (CATRI_09850).
(2) (1R,6S)-1,6-Dihydroxycyclohexa-2,4-diene-1-carboxylate <=> Catechol. (1R,6S)-1,6-Dihydroxycyclohexa-2,4-diene-1-carboxylate + NAD+ <=> Catechol + NADH + CO2 + H+ (R00813, EC 1.3.1.25). Catalysed by dihydroxycyclohexadiene carboxylate dehydrogenase: ycdF (CATRI_09855).
(3) New starting compound: Toluate <=> cis-1,2-Dihydroxy-4-methylcyclohexa-3,5-diene-1-carboxylate. Toluate + Oxygen + NADH + H+ <=> cis-1,2-Dihydroxy-4-methylcyclohexa-3,5-diene-1-carboxylate + NAD+ (R05290, EC 1.14.12.-). Catalysed by benzoate/toluate 1,2-dioxygenase subunit alpha: cbdA; benzoate/toluate 1,2-dioxygenase subunit beta: cbdB; benzoate/toluate 1,2-dioxygenase reductase component: benC.
(4) cis-1,2-Dihydroxy-4-methylcyclohexa-3,5-diene-1-carboxylate <=> 4-Methylcatechol. cis-1,2-Dihydroxy-4-methylcyclohexa-3,5-diene-1-carboxylate + NAD+ <=> 4-Methylcatechol + CO2 + NADH + H+ (R05292, EC 1.3.1.67). Catalysed by dihydroxycyclohexadiene carboxylate dehydrogenase: ycdF.
(5) New starting compound: o-Toluate <=> 1,2-Dihydroxy-6-methylcyclohexa-3,5-dienecarboxylate. o-Toluate + Oxygen + NADH + H+ <=> 1,2-Dihydroxy-6-methylcyclohexa-3,5-dienecarboxylate + NAD+ (R05428, EC 1.14.12.-). Catalysed by benzoate/toluate 1,2-dioxygenase subunit alpha: cbdA; benzoate/toluate 1,2-dioxygenase subunit beta: cbdB; benzoate/toluate 1,2-dioxygenase reductase component: benC.
(6) 1,2-Dihydroxy-6-methylcyclohexa-3,5-dienecarboxylate <=> 2,3-Dihydroxytoluene. 1,2-Dihydroxy-6-methylcyclohexa-3,5-dienecarboxylate + NAD+ <=> 2,3-Dihydroxytoluene + NADH + CO2 + H+ (R05314, EC 1.3.1.68). Catalysed by dihydroxycyclohexadiene carboxylate dehydrogenase: ycdF.
(7) New starting compound: m-Methylbenzoate <=> 1,6-Dihydroxy-5-methylcyclohexa-2,4-dienecarboxylate. m-Methylbenzoate + NADH + Oxygen + H+ <=> 1,6-Dihydroxy-5-methylcyclohexa-2,4-dienecarboxylate + NAD+ (R05665, EC 1.14.12.-). Catalysed by benzoate/toluate 1,2-dioxygenase subunit alpha: cbdA; benzoate/toluate 1,2-dioxygenase subunit beta: cbdB; benzoate/toluate 1,2-dioxygenase reductase component: benC.
(8) 1,6-Dihydroxy-5-methylcyclohexa-2,4-dienecarboxylate <=> 2,3-Dihydroxytoluene. 1,6-Dihydroxy-5-methylcyclohexa-2,4-dienecarboxylate + NAD+ <=> 2,3-Dihydroxytoluene + CO2 + NADH + H+ (R05309, EC 1.3.1.-). Catalysed by dihydroxycyclohexadiene carboxylate dehydrogenase: ycdF.

## Reaction sequence 16 (genes listed for only part of it)
(1) Oxaloacetate + Propanoyl-CoA <=> 2-Methylcitrate. 2-Methylcitrate + CoA <=> Propanoyl-CoA + Oxaloacetate + H2O (R00931, EC 2.3.3.5). Catalysed by 2-methylcitrate synthase: prpC2.
(2) 2-Methylcitrate <=> 2-Methyl-trans-aconitate. Reaction R11263. No gene is listed for this step.
(3) 2-Methyl-trans-aconitate <=> (Z)-But-2-ene-1,2,3-tricarboxylate. Reaction R11264. No gene is listed for this step.
Alternative to steps 2-3: 2-Methylcitrate <=> (Z)-But-2-ene-1,2,3-tricarboxylate. 2-Methylcitrate <=> (Z)-But-2-ene-1,2,3-tricarboxylate + H2O (R04424, EC 4.2.1.79). Catalysed by 2-methylcitrate dehydratase: prpD (CATRI_02670).
(4) (Z)-But-2-ene-1,2,3-tricarboxylate <=> (2S,3R)-3-Hydroxybutane-1,2,3-tricarboxylate. (2S,3R)-3-Hydroxybutane-1,2,3-tricarboxylate <=> (Z)-But-2-ene-1,2,3-tricarboxylate + H2O (R04425, EC 4.2.1.99). Catalysed by aconitate hydratase A / 2-methylisocitrate dehydratase: acn.
(5) (2S,3R)-3-Hydroxybutane-1,2,3-tricarboxylate <=> Succinate. (2S,3R)-3-Hydroxybutane-1,2,3-tricarboxylate <=> Pyruvate + Succinate (R00409, EC 4.1.3.30). Catalysed by isocitrate/methylisocitrate lyase: aceA (CATRI_03855); methylisocitrate lyase: bcpA (CATRI_02675).
(6) Succinate <=> Fumarate. Reaction R02164 (frdA, frdB, CATRI_01435), as in step 8 of reaction sequence 2.
(7) Fumarate <=> (S)-Malate. Reaction R01082 (fumC), as in step 9 of reaction sequence 2.
(8) (S)-Malate <=> Oxaloacetate. Reaction R00342 (mdh), as in step 10 of reaction sequence 2. Alternatively: Reaction R00361 (mqo), as in step 10 of reaction sequence 2.

## Reaction sequence 17
(1) Phosphoenolpyruvate + D-Erythrose 4-phosphate <=> 2-Dehydro-3-deoxy-D-arabino-heptonate 7-phosphate. Phosphoenolpyruvate + D-Erythrose 4-phosphate + H2O <=> 2-Dehydro-3-deoxy-D-arabino-heptonate 7-phosphate + Orthophosphate (R01826, EC 2.5.1.54). Catalysed by 3-deoxy-7-phosphoheptulonate synthase: aroG1 (CATRI_04155), aroG2 (CATRI_08780).
(2) 2-Dehydro-3-deoxy-D-arabino-heptonate 7-phosphate <=> 3-Dehydroquinate. 2-Dehydro-3-deoxy-D-arabino-heptonate 7-phosphate <=> 3-Dehydroquinate + Orthophosphate (R03083, EC 4.2.3.4). Catalysed by 3-dehydroquinate synthase: aroB (CATRI_07080).
(3) 3-Dehydroquinate <=> 3-Dehydroshikimate. 3-Dehydroquinate <=> 3-Dehydroshikimate + H2O (R03084, EC 4.2.1.10). Catalysed by 3-dehydroquinate dehydratase II: aroQ (CATRI_07075).
(4) 3-Dehydroshikimate <=> Shikimate. Shikimate + NADP+ <=> 3-Dehydroshikimate + NADPH + H+ (R02413, EC 1.1.1.25). Catalysed by shikimate dehydrogenase: CATRI_04880.
(5) Shikimate <=> Shikimate 3-phosphate. ATP + Shikimate <=> ADP + Shikimate 3-phosphate (R02412, EC 2.7.1.71). Catalysed by shikimate kinase: aroK (CATRI_07085).
(6) Shikimate 3-phosphate <=> 5-O-(1-Carboxyvinyl)-3-phosphoshikimate. Phosphoenolpyruvate + Shikimate 3-phosphate <=> Orthophosphate + 5-O-(1-Carboxyvinyl)-3-phosphoshikimate (R03460, EC 2.5.1.19). Catalysed by 3-phosphoshikimate 1-carboxyvinyltransferase: aroA (CATRI_03040).
(7) 5-O-(1-Carboxyvinyl)-3-phosphoshikimate <=> Chorismate. 5-O-(1-Carboxyvinyl)-3-phosphoshikimate <=> Chorismate + Orthophosphate (R01714, EC 4.2.3.5). Catalysed by chorismate synthase: aroC (CATRI_07090).

## Reaction sequence 18
(1) UDP <=> dUDP. Reaction R02018 (nrdE2, nrdF2), as in step 7 of reaction sequence 14.
(2) dUDP <=> dUTP. Reaction R02331 (ndk), as in step 8 of reaction sequence 14.
(3) dUTP <=> dUMP. dUTP + H2O <=> dUMP + Diphosphate (R02100, EC 3.6.1.23). Catalysed by dUTP diphosphatase: dut (CATRI_07515).
(4) dUMP <=> dTMP. dUMP + 5,10-Methylenetetrahydrofolate <=> Dihydrofolate + dTMP (R02101, EC 2.1.1.45). Catalysed by thymidylate synthase: thyA (CATRI_03450). Alternatively: 5,10-Methylenetetrahydrofolate + dUMP + NADPH + H+ <=> Tetrahydrofolate + dTMP + NADP+ (R06613, EC 2.1.1.148). Catalysed by thymidylate synthase (FAD): thyX (CATRI_07850).
(5) dTMP <=> dTDP. ATP + dTMP <=> ADP + dTDP (R02094, EC 2.7.4.9). Catalysed by dTMP kinase: tmk1 (CATRI_02970).
(6) dTDP <=> dTTP. ATP + dTDP <=> ADP + dTTP (R02093, EC 2.7.4.6). Catalysed by nucleoside-diphosphate kinase: ndk.

## Reaction sequence 19
(1) D-Fructose 6-phosphate <=> D-Glucosamine 6-phosphate. L-Glutamine + D-Fructose 6-phosphate <=> L-Glutamate + D-Glucosamine 6-phosphate (R00768, EC 2.6.1.16). Catalysed by glutamine---fructose-6-phosphate transaminase (isomerizing): glmS (CATRI_02315).
(2) D-Glucosamine 6-phosphate <=> alpha-D-Glucosamine 1-phosphate. alpha-D-Glucosamine 1-phosphate <=> D-Glucosamine 6-phosphate (R02060, EC 5.4.2.10). Catalysed by phosphoglucosamine mutase: glmM (CATRI_02290).
(3) alpha-D-Glucosamine 1-phosphate <=> N-Acetyl-alpha-D-glucosamine 1-phosphate. Acetyl-CoA + alpha-D-Glucosamine 1-phosphate <=> CoA + N-Acetyl-alpha-D-glucosamine 1-phosphate (R05332, EC 2.3.1.157). Catalysed by bifunctional UDP-N-acetylglucosamine pyrophosphorylase / glucosamine-1-phosphate N-acetyltransferase: glmU (CATRI_03985).
(4) N-Acetyl-alpha-D-glucosamine 1-phosphate <=> UDP-N-acetyl-alpha-D-glucosamine. UTP + N-Acetyl-alpha-D-glucosamine 1-phosphate <=> Diphosphate + UDP-N-acetyl-alpha-D-glucosamine (R00416, EC 2.7.7.23). Catalysed by bifunctional UDP-N-acetylglucosamine pyrophosphorylase / glucosamine-1-phosphate N-acetyltransferase: glmU.
(5) UDP-N-acetyl-alpha-D-glucosamine <=> UDP-N-acetyl-3-(1-carboxyvinyl)-D-glucosamine. Phosphoenolpyruvate + UDP-N-acetyl-alpha-D-glucosamine <=> UDP-N-acetyl-3-(1-carboxyvinyl)-D-glucosamine + Orthophosphate (R00660, EC 2.5.1.7). Catalysed by UDP-N-acetylglucosamine 1-carboxyvinyltransferase: murA (CATRI_10945).
(6) UDP-N-acetyl-3-(1-carboxyvinyl)-D-glucosamine <=> UDP-N-acetylmuramate. UDP-N-acetylmuramate + NAD+ <=> UDP-N-acetyl-3-(1-carboxyvinyl)-D-glucosamine + NADH + H+ (R03191, EC 1.3.1.98). Catalysed by UDP-N-acetylmuramate dehydrogenase: murB (CATRI_01490). Alternatively: UDP-N-acetylmuramate + NADP+ <=> UDP-N-acetyl-3-(1-carboxyvinyl)-D-glucosamine + NADPH + H+ (R03192, EC 1.3.1.98). Catalysed by UDP-N-acetylmuramate dehydrogenase: murB.

## Reaction sequence 20
(1) Chorismate <=> Anthranilate. Chorismate + Ammonia <=> Anthranilate + Pyruvate + H2O (R00985, EC 4.1.3.27). Catalysed by anthranilate synthase component I: trpE (CATRI_12985); anthranilate synthase component II: trpG (CATRI_12990). Alternatively: Chorismate + L-Glutamine <=> Anthranilate + Pyruvate + L-Glutamate (R00986, EC 4.1.3.27). Catalysed by anthranilate synthase component I: trpE; anthranilate synthase component II: trpG.
(2) Anthranilate <=> N-(5-Phospho-D-ribosyl)anthranilate. N-(5-Phospho-D-ribosyl)anthranilate + Diphosphate <=> Anthranilate + 5-Phospho-alpha-D-ribose 1-diphosphate (R01073, EC 2.4.2.18). Catalysed by anthranilate phosphoribosyltransferase: trpGD (CATRI_12995).
(3) N-(5-Phospho-D-ribosyl)anthranilate <=> 1-(2-Carboxyphenylamino)-1-deoxy-D-ribulose 5-phosphate (R03509, EC 5.3.1.24). Catalysed by indole-3-glycerol phosphate synthase / phosphoribosylanthranilate isomerase: trpC2 (CATRI_13000); phosphoribosyl isomerase A: hisA.
(4) 1-(2-Carboxyphenylamino)-1-deoxy-D-ribulose 5-phosphate <=> Indoleglycerol phosphate. 1-(2-Carboxyphenylamino)-1-deoxy-D-ribulose 5-phosphate <=> Indoleglycerol phosphate + CO2 + H2O (R03508, EC 4.1.1.48). Catalysed by indole-3-glycerol phosphate synthase: trpC1 (CATRI_08435); indole-3-glycerol phosphate synthase / phosphoribosylanthranilate isomerase: trpC2.
(5) Indoleglycerol phosphate <=> L-Tryptophan. L-Serine + Indoleglycerol phosphate <=> L-Tryptophan + D-Glyceraldehyde 3-phosphate + H2O (R02722, EC 4.2.1.20). Catalysed by tryptophan synthase alpha chain: trpA (CATRI_13010); tryptophan synthase beta chain: trpB1 (CATRI_11235), trpB2 (CATRI_13005).

## Reaction sequence 21
(1) Acetyl-CoA + Oxaloacetate <=> Citrate. Reaction R00351 (gltA2, prpC2), as in step 1 of reaction sequence 2.
(2) Citrate <=> cis-Aconitate. Reaction R01325 (acn), as in step 2 of reaction sequence 2.
(3) cis-Aconitate <=> Isocitrate. Reaction R01900 (acn), as in step 2 of reaction sequence 2.
(4) Isocitrate <=> Glyoxylate. Isocitrate <=> Succinate + Glyoxylate (R00479, EC 4.1.3.1). Catalysed by isocitrate/methylisocitrate lyase: aceA.
(5) Acetyl-CoA + Glyoxylate <=> (S)-Malate. (S)-Malate + CoA <=> Acetyl-CoA + H2O + Glyoxylate (R00472, EC 2.3.3.9). Catalysed by malate synthase: glcB (CATRI_03850).
(6) (S)-Malate <=> Oxaloacetate. Reaction R00342 (mdh), as in step 10 of reaction sequence 2.

## Reaction sequence 22
(1) Very-long-chain acyl-CoA <=> Very-long-chain alpha-carboxyacyl-CoA. ATP + Very-long-chain acyl-CoA + HCO3- <=> ADP + Orthophosphate + Very-long-chain alpha-carboxyacyl-CoA (R13256, EC 6.4.1.-). Catalysed by acetyl-CoA/propionyl-CoA/long-chain acyl-CoA carboxylase, biotin carboxylase, biotin carboxyl carrier protein: accC (CATRI_02425), accA1 (CATRI_02705); long-chain acyl-CoA carboxylase carboxyl transferase subunit: accD3 (CATRI_12410); propionyl-CoA/long-chain acyl-CoA carboxylase carboxyl transferase subunit: accD1 (CATRI_02740), accD2 (CATRI_02745); acyl-CoA carboxylase epsilon subunit: CATRI_02735.
(2) New starting compound: Meromycolic acid <=> Meromycoloyl-[acp Pks13]. ATP + Meromycolic acid + Acyl-carrier protein <=> AMP + Diphosphate + Meromycoloyl-[acp Pks13] (R13274, EC 6.2.1.-). Catalysed by fatty acyl-AMP ligase FadD32: CATRI_12420.
(3) Meromycoloyl-[acp Pks13] + Very-long-chain alpha-carboxyacyl-CoA + alpha,alpha-Trehalose <=> Trehalose mycolic-beta-ketoester. Meromycoloyl-[acp] + Very-long-chain alpha-carboxyacyl-CoA + alpha,alpha-Trehalose <=> Trehalose mycolic-beta-ketoester + CoA + CO2 + Acyl-carrier protein (R13275). Catalysed by polyketide synthase 13: ppsA (CATRI_12415).
(4) Trehalose mycolic-beta-ketoester <=> Trehalose monomycolate. Trehalose monomycolate + NADP+ <=> Trehalose mycolic-beta-ketoester + NADPH + H+ (R13276). Catalysed by mycolic acid reductase: fabG2 (CATRI_10030).
(5) Trehalose monomycolate <=> Trehalose dimycolate. 2 Trehalose monomycolate <=> alpha,alpha-Trehalose + Trehalose dimycolate (R13277, EC 2.3.1.122). Catalysed by diacylglycerol O-acyltransferase / trehalose O-mycolyltransferase / mycolyltransferase Ag85: fbpC2 (CATRI_12440).
(6) From the product of step 4: Trehalose monomycolate <=> mAGP. Trehalose monomycolate + AGP <=> alpha,alpha-Trehalose + mAGP (R13278, EC 2.3.1.-). Catalysed by diacylglycerol O-acyltransferase / trehalose O-mycolyltransferase / mycolyltransferase Ag85: fbpC2.
(7) From the product of step 4: Trehalose monomycolate + D-Glucose <=> Glucose monomycolate. Trehalose monomycolate + D-Glucose <=> alpha,alpha-Trehalose + Glucose monomycolate (R13280, EC 2.3.1.-). Catalysed by diacylglycerol O-acyltransferase / trehalose O-mycolyltransferase / mycolyltransferase Ag85: fbpC2.

## Reaction sequence 23
(1) L-Glutamate <=> N-Acetyl-L-glutamate. Acetyl-CoA + L-Glutamate <=> CoA + N-Acetyl-L-glutamate (R00259, EC 2.3.1.1). Catalysed by glutamate N-acetyltransferase / amino-acid N-acetyltransferase: argJ (CATRI_05990); N-acetylglutamate synthase: CATRI_11715.
(2) N-Acetyl-L-glutamate <=> N-Acetyl-L-glutamate 5-phosphate. ATP + N-Acetyl-L-glutamate <=> ADP + N-Acetyl-L-glutamate 5-phosphate (R02649, EC 2.7.2.8). Catalysed by acetylglutamate kinase: argB (CATRI_05995).
(3) N-Acetyl-L-glutamate 5-phosphate <=> N-Acetyl-L-glutamate 5-semialdehyde. N-Acetyl-L-glutamate 5-semialdehyde + Orthophosphate + NADP+ <=> N-Acetyl-L-glutamate 5-phosphate + NADPH + H+ (R03443, EC 1.2.1.38). Catalysed by N-acetyl-gamma-glutamyl-phosphate reductase: argC (CATRI_05985).
(4) N-Acetyl-L-glutamate 5-semialdehyde <=> N-Acetylornithine. N-Acetylornithine + 2-Oxoglutarate <=> N-Acetyl-L-glutamate 5-semialdehyde + L-Glutamate (R02283, EC 2.6.1.11). Catalysed by acetylornithine/N-succinyldiaminopimelate aminotransferase: argD.
(5) N-Acetylornithine <=> L-Ornithine. N-Acetylornithine + L-Glutamate <=> L-Ornithine + N-Acetyl-L-glutamate (R02282, EC 2.3.1.35). Catalysed by glutamate N-acetyltransferase / amino-acid N-acetyltransferase: argJ.

## Reaction sequence 24
(1) IMP <=> Xanthosine 5'-phosphate. IMP + NAD+ + H2O <=> Xanthosine 5'-phosphate + NADH + H+ (R01130, EC 1.1.1.205). Catalysed by IMP dehydrogenase: guaB (CATRI_02400), CATRI_02405.
(2) Xanthosine 5'-phosphate <=> GMP. ATP + Xanthosine 5'-phosphate + Ammonia <=> AMP + Diphosphate + GMP (R01230, EC 6.3.5.2). Catalysed by GMP synthase (glutamine-hydrolysing): guaA1 (CATRI_02410), guaA2 (CATRI_06740), guaA3 (CATRI_06765). Alternatively: ATP + Xanthosine 5'-phosphate + L-Glutamine + H2O <=> AMP + Diphosphate + GMP + L-Glutamate (R01231, EC 6.3.5.2). Catalysed by GMP synthase (glutamine-hydrolysing): guaA1, guaA2, guaA3.
(3) GMP <=> GDP. ATP + GMP <=> ADP + GDP (R00332, EC 2.7.4.8). Catalysed by guanylate kinase: gmk (CATRI_06995).
(4) GDP <=> GTP. ATP + GDP <=> ADP + GTP (R00330, EC 2.7.4.6). Catalysed by nucleoside-diphosphate kinase: ndk.

## Reaction sequence 25
(1) UMP <=> UDP. ATP + UMP <=> ADP + UDP (R00158, EC 2.7.4.22). Catalysed by uridylate kinase: pyrH (CATRI_08115).
(2) UDP <=> UTP. ATP + UDP <=> ADP + UTP (R00156, EC 2.7.4.6). Catalysed by nucleoside-diphosphate kinase: ndk.
(3) UTP <=> CTP. ATP + UTP + Ammonia <=> ADP + Orthophosphate + CTP (R00571, EC 6.3.4.2). Catalysed by CTP synthase: pyrG (CATRI_06090). Alternatively: ATP + UTP + L-Glutamine + H2O <=> ADP + Orthophosphate + CTP + L-Glutamate (R00573, EC 6.3.4.2). Catalysed by CTP synthase: pyrG.
(4) CTP <=> CDP. ATP + CDP <=> ADP + CTP (R00570, EC 2.7.4.6). Catalysed by nucleoside-diphosphate kinase: ndk.

## Reaction sequence 26
(1) L-Valine <=> 3-Methyl-2-oxobutanoic acid. Reaction R01214 (ilvE1), as in step 5 of reaction sequence 6.
(2) 3-Methyl-2-oxobutanoic acid <=> 2-Dehydropantoate. 5,10-Methylenetetrahydrofolate + 3-Methyl-2-oxobutanoic acid + H2O <=> Tetrahydrofolate + 2-Dehydropantoate (R01226, EC 2.1.2.11). Catalysed by 3-methyl-2-oxobutanoate hydroxymethyltransferase: panB (CATRI_00585).
(3) 2-Dehydropantoate <=> (R)-Pantoate. (R)-Pantoate + NADP+ <=> 2-Dehydropantoate + NADPH + H+ (R02472, EC 1.1.1.169). Catalysed by 2-dehydropantoate 2-reductase: panE (CATRI_04600).
(4) New starting compound: L-Aspartate <=> beta-Alanine. L-Aspartate <=> beta-Alanine + CO2 (R00489, EC 4.1.1.11). Catalysed by aspartate 1-decarboxylase: panD (CATRI_01930).
(5) (R)-Pantoate + beta-Alanine <=> Pantothenate. ATP + (R)-Pantoate + beta-Alanine <=> AMP + Diphosphate + Pantothenate (R02473, EC 6.3.2.1). Catalysed by pantoate--beta-alanine ligase: panC1 (CATRI_00580), panC2 (CATRI_11540).

## Reaction sequence 27
(1) Pantothenate <=> D-4'-Phosphopantothenate. ATP + Pantothenate <=> ADP + D-4'-Phosphopantothenate (R03018, EC 2.7.1.33). Catalysed by type I pantothenate kinase: coaA (CATRI_04170).
(2) D-4'-Phosphopantothenate <=> (R)-4'-Phosphopantothenoyl-L-cysteine. CTP + D-4'-Phosphopantothenate + L-Cysteine <=> CMP + Diphosphate + (R)-4'-Phosphopantothenoyl-L-cysteine (R04231, EC 6.3.2.5). Catalysed by phosphopantothenoylcysteine decarboxylase / phosphopantothenate---cysteine ligase: coaBC (CATRI_06985).
(3) (R)-4'-Phosphopantothenoyl-L-cysteine <=> Pantetheine 4'-phosphate. (R)-4'-Phosphopantothenoyl-L-cysteine <=> Pantetheine 4'-phosphate + CO2 (R03269, EC 4.1.1.36). Catalysed by phosphopantothenoylcysteine decarboxylase / phosphopantothenate---cysteine ligase: coaBC.
(4) Pantetheine 4'-phosphate <=> Dephospho-CoA. ATP + Pantetheine 4'-phosphate <=> Diphosphate + Dephospho-CoA (R03035, EC 2.7.7.3). Catalysed by pantetheine-phosphate adenylyltransferase: coaD (CATRI_05795).
(5) Dephospho-CoA <=> CoA. ATP + Dephospho-CoA <=> ADP + CoA (R00130, EC 2.7.1.24). Catalysed by dephospho-CoA kinase: coaE (CATRI_05865).

The pathway described above: Metabolic pathways - Corynebacterium atrinae
KEGG pathway catr01100
